One subsystem of EMBL GEMs Pleurocapsa sp PCC 7327, a genome-scale metabolic model of Pleurocapsa sp PCC 7327: 3 reactions and 2 genes.
The model file names no subsystems; reactions are grouped by the subsystem or pathway that their identifiers have in BiGG, VMH, KEGG or MetaCyc, so a group may be only a fragment of its pathway.

- FMN + H+ + NADPH => NADP+ + Flavin mononucleotide reduced in the cytosol. FMN reductase  NADPH dependent, no gene assigned.
- H+ + NADH + Menaquinone 7 => NAD+ + Menaquinol 7 in the cytosol. NADH dehydrogenase  Menaquinone 7  no proton, encoded by WP_015142018.1 or WP_015144445.1.
- 2 H+ [cytosol] + Nitrate [cytosol] + Menaquinol 7 [cytosol] => H2O [cytosol] + Nitrite [cytosol] + 2 H+ [extracellular space] + Menaquinone 7 [cytosol]. Nitrate reductase, no gene assigned.

Genes: WP_015142018.1, WP_015144445.1

Subsystem: Membrane bioenergetics